One subsystem of Burkholderia.gladioli_2_model (LanCong07/maize), a genome-scale metabolic model of Burkholderia gladioli: 3 reactions and 1 gene.
The model file names no subsystems; reactions are grouped by the subsystem or pathway that their identifiers have in BiGG, VMH, KEGG or MetaCyc, so a group may be only a fragment of its pathway.

- L-Serine + 5,6,7,8-Tetrahydrofolate <-> Glycine + H2O + 5,10-Methylenetetrahydrofolate in the cytosol. Glycine hydroxymethyltransferase, reversible (EC 2.1.2.1), no gene assigned.
- ATP + (R)-Glycerate -> D-Glycerate 2-phosphate + ADP + H+ in the cytosol. Glycerate kinase (EC 2.7.1.165, 2.7.1.31), no gene assigned.
- H2O + O2 + Sarcosine -> Formaldehyde + Glycine + Hydrogen peroxide in the cytosol. Sarcosine oxidase (EC 1.5.3.1), encoded by bin1_SPAdes_re_assembly_contigs_fa_29.

Subsystem: Glycine and Serine Metabolism